Pathway: Nucleotide metabolism - Campylobacter jejuni subsp. jejuni ICDCCJ07001
KEGG pathway cjn01232
Organism: Campylobacter jejuni subsp. jejuni ICDCCJ07001 (Prokaryotes > Bacteria > Campylobacterota > Campylobacter)
The steps and any description are KEGG's general ones. This genome's genes are matched to them by orthology.
Class: Pathway map

[Deoxyribonucleotide biosynthesis, ADP/GDP/CDP/UDP => dATP/dGTP/dCTP/dUTP (module M00053, complete in this genome)]
Step 1: ADP => dADP. dADP + Thioredoxin disulfide + H2O <=> Thioredoxin + ADP (R02017, EC 1.17.4.1). Catalysed by ribonucleoside-diphosphate reductase alpha chain: ICDCCJ07001_20; ribonucleoside-diphosphate reductase beta chain: ICDCCJ07001_215.
Step 2: dADP <=> dATP. ATP + dADP <=> ADP + dATP (R01137, EC 2.7.4.6). Catalysed by nucleoside-diphosphate kinase: ICDCCJ07001_304.
Step 3: New starting compound: GDP => dGDP. dGDP + Thioredoxin disulfide + H2O <=> GDP + Thioredoxin (R02019, EC 1.17.4.1). Catalysed by ribonucleoside-diphosphate reductase alpha chain: ICDCCJ07001_20; ribonucleoside-diphosphate reductase beta chain: ICDCCJ07001_215.
Step 4: dGDP <=> dGTP. ATP + dGDP <=> ADP + dGTP (R01857, EC 2.7.4.6). Catalysed by nucleoside-diphosphate kinase: ICDCCJ07001_304.
Step 5: New starting compound: CDP => dCDP. dCDP + Thioredoxin disulfide + H2O <=> Thioredoxin + CDP (R02024, EC 1.17.4.1). Catalysed by ribonucleoside-diphosphate reductase alpha chain: ICDCCJ07001_20; ribonucleoside-diphosphate reductase beta chain: ICDCCJ07001_215.
Step 6: dCDP <=> dCTP. ATP + dCDP <=> ADP + dCTP (R02326, EC 2.7.4.6). Catalysed by nucleoside-diphosphate kinase: ICDCCJ07001_304.
Step 7: New starting compound: UDP <=> dUDP. dUDP + Thioredoxin disulfide + H2O <=> Thioredoxin + UDP (R02018, EC 1.17.4.1). Catalysed by ribonucleoside-diphosphate reductase alpha chain: ICDCCJ07001_20; ribonucleoside-diphosphate reductase beta chain: ICDCCJ07001_215.
Step 8: dUDP <=> dUTP. ATP + dUDP <=> ADP + dUTP (R02331, EC 2.7.4.6). Catalysed by nucleoside-diphosphate kinase: ICDCCJ07001_304.

[Guanine ribonucleotide biosynthesis, IMP => GDP,GTP (module M00050, complete in this genome)]
Step 1: IMP => Xanthosine 5'-phosphate. IMP + NAD+ + H2O <=> Xanthosine 5'-phosphate + NADH + H+ (R01130, EC 1.1.1.205). Catalysed by IMP dehydrogenase: ICDCCJ07001_1021.
Step 2: Xanthosine 5'-phosphate => GMP. ATP + Xanthosine 5'-phosphate + Ammonia <=> AMP + Diphosphate + GMP (R01230, EC 6.3.5.2). Catalysed by GMP synthase (glutamine-hydrolysing): ICDCCJ07001_1196. Alternatively: ATP + Xanthosine 5'-phosphate + L-Glutamine + H2O <=> AMP + Diphosphate + GMP + L-Glutamate (R01231, EC 6.3.5.2). Catalysed by GMP synthase (glutamine-hydrolysing): ICDCCJ07001_1196.
Step 3: GMP <=> GDP. ATP + GMP <=> ADP + GDP (R00332, EC 2.7.4.8). Catalysed by guanylate kinase: ICDCCJ07001_1128.
Step 4: GDP <=> GTP. ATP + GDP <=> ADP + GTP (R00330, EC 2.7.4.6). Catalysed by nucleoside-diphosphate kinase: ICDCCJ07001_304.

[Pyrimidine ribonucleotide biosynthesis, UMP => UDP/UTP,CDP/CTP (module M00052, complete in this genome)]
Step 1: UMP <=> UDP. ATP + UMP <=> ADP + UDP (R00158, EC 2.7.4.22). Catalysed by uridylate kinase: ICDCCJ07001_1221.
Step 2: UDP <=> UTP. ATP + UDP <=> ADP + UTP (R00156, EC 2.7.4.6). Catalysed by nucleoside-diphosphate kinase: ICDCCJ07001_304.
Step 3: UTP => CTP. ATP + UTP + Ammonia <=> ADP + Orthophosphate + CTP (R00571, EC 6.3.4.2). Catalysed by CTP synthase: ICDCCJ07001_23. Alternatively: ATP + UTP + L-Glutamine + H2O <=> ADP + Orthophosphate + CTP + L-Glutamate (R00573, EC 6.3.4.2). Catalysed by CTP synthase: ICDCCJ07001_23.
Step 4: CTP <=> CDP. ATP + CDP <=> ADP + CTP (R00570, EC 2.7.4.6). Catalysed by nucleoside-diphosphate kinase: ICDCCJ07001_304.

[Adenine ribonucleotide biosynthesis, IMP => ADP,ATP (module M00049, complete in this genome)]
Step 1: IMP => N6-(1,2-Dicarboxyethyl)-AMP. GTP + IMP + L-Aspartate <=> GDP + Orthophosphate + N6-(1,2-Dicarboxyethyl)-AMP (R01135, EC 6.3.4.4). Catalysed by adenylosuccinate synthase: ICDCCJ07001_1425.
Step 2: N6-(1,2-Dicarboxyethyl)-AMP => AMP. N6-(1,2-Dicarboxyethyl)-AMP <=> Fumarate + AMP (R01083, EC 4.3.2.2). Catalysed by adenylosuccinate lyase: ICDCCJ07001_19.
Step 3: AMP <=> ADP. ATP + AMP <=> 2 ADP (R00127, EC 2.7.4.3). Catalysed by adenylate kinase: ICDCCJ07001_585.
Step 4: ADP <=> ATP. ATP + NDP <=> ADP + Nucleoside triphosphate (R00331, EC 2.7.4.6). Catalysed by nucleoside-diphosphate kinase: ICDCCJ07001_304.

[Pyrimidine deoxyribonucleotide biosynthesis, UDP => dTTP (module M00938, partly present)]
Step 1: UDP <=> dUDP. Reaction R02018 (ICDCCJ07001_20, ICDCCJ07001_215), as in step 7 of module M00053.
Step 2: dUDP <=> dUTP. Reaction R02331 (ICDCCJ07001_304), as in step 8 of module M00053.
Step 3: dUTP => dUMP. Reaction R02100. No gene is listed for this step.
Step 4: dUMP => dTMP. 5,10-Methylenetetrahydrofolate + dUMP + NADPH + H+ <=> Tetrahydrofolate + dTMP + NADP+ (R06613, EC 2.1.1.148). Catalysed by thymidylate synthase (FAD): ICDCCJ07001_22.
Step 5: dTMP => dTDP. ATP + dTMP <=> ADP + dTDP (R02094, EC 2.7.4.9). Catalysed by dTMP kinase: ICDCCJ07001_738.
Step 6: dTDP <=> dTTP. ATP + dTDP <=> ADP + dTTP (R02093, EC 2.7.4.6). Catalysed by nucleoside-diphosphate kinase: ICDCCJ07001_304.

[Adenine ribonucleotide degradation, AMP => Urate (module M00958, partly present)]
Step 1: AMP => IMP. Reaction R00181. No gene is listed for this step.
Step 2: IMP => Inosine. IMP + H2O <=> Inosine + Orthophosphate (R01126, EC 3.1.3.5). Catalysed by 5'/3'-nucleotidase: ICDCCJ07001_268.
Step 3: From the substrate of step 1: AMP => Adenosine. AMP + H2O <=> Adenosine + Orthophosphate (R00183, EC 3.1.3.5). Catalysed by 5'/3'-nucleotidase: ICDCCJ07001_268.
Step 4: Adenosine => Inosine. Adenosine + H2O <=> Inosine + Ammonia (R01560, EC 3.5.4.4). Catalysed by purine-nucleoside/S-methyl-5'-thioadenosine phosphorylase / adenosine deaminase: ICDCCJ07001_1165.
Step 5: Inosine <=> Hypoxanthine. Inosine + Orthophosphate <=> Hypoxanthine + alpha-D-Ribose 1-phosphate (R01863, EC 2.4.2.1). Catalysed by purine-nucleoside/S-methyl-5'-thioadenosine phosphorylase / adenosine deaminase: ICDCCJ07001_1165.
Step 6: Hypoxanthine => Xanthine. Reaction R01768 or R01769. No gene is listed for this step.
Step 7: Xanthine => Urate. Reaction R02103 or R02107. No gene is listed for this step.

[Guanine ribonucleotide degradation, GMP => Urate (module M00959, partly present)]
Step 1: GMP => Guanosine. GMP + H2O <=> Guanosine + Orthophosphate (R01227, EC 3.1.3.5). Catalysed by 5'/3'-nucleotidase: ICDCCJ07001_268.
Step 2: Guanosine <=> Guanine. Guanosine + Orthophosphate <=> Guanine + alpha-D-Ribose 1-phosphate (R02147, EC 2.4.2.1). Catalysed by purine-nucleoside/S-methyl-5'-thioadenosine phosphorylase / adenosine deaminase: ICDCCJ07001_1165.
Step 3: Guanine => Xanthine. Reaction R01676. No gene is listed for this step.
Step 4: Xanthine => Urate. Reaction R02103 or R02107. No gene is listed for this step.

[Further reactions]
  Adenine <=> AMP. AMP + Diphosphate <=> Adenine + 5-Phospho-alpha-D-ribose 1-diphosphate (R00190, EC 2.4.2.7). Catalysed by adenine phosphoribosyltransferase: ICDCCJ07001_879.
  dGMP => Deoxyguanosine. dGMP + H2O <=> Deoxyguanosine + Orthophosphate (R01968, EC 3.1.3.5). Catalysed by 5'/3'-nucleotidase: ICDCCJ07001_268.
  Guanine => GMP. GMP + Diphosphate <=> Guanine + 5-Phospho-alpha-D-ribose 1-diphosphate (R01229, EC 2.4.2.22). Catalysed by xanthine phosphoribosyltransferase: ICDCCJ07001_1306.
  dGMP <=> dGDP. ATP + dGMP <=> ADP + dGDP (R02090, EC 2.7.4.8). Catalysed by guanylate kinase: ICDCCJ07001_1128.
  Uracil => UMP. UMP + Diphosphate <=> Uracil + 5-Phospho-alpha-D-ribose 1-diphosphate (R00966, EC 2.4.2.9). Catalysed by uracil phosphoribosyltransferase: ICDCCJ07001_1234.
  UMP => Uridine. UMP + H2O <=> Uridine + Orthophosphate (R00963, EC 3.1.3.5). Catalysed by 5'/3'-nucleotidase: ICDCCJ07001_268.
  CMP => Cytidine. CMP + H2O <=> Cytidine + Orthophosphate (R00511, EC 3.1.3.5). Catalysed by 5'/3'-nucleotidase: ICDCCJ07001_268.
  dUMP => dUDP. ATP + dUMP <=> ADP + dUDP (R02098, EC 2.7.4.9). Catalysed by dTMP kinase: ICDCCJ07001_738.
  dUMP => Deoxyuridine. dUMP + H2O <=> Deoxyuridine + Orthophosphate (R02102, EC 3.1.3.5). Catalysed by 5'/3'-nucleotidase: ICDCCJ07001_268.
  dCMP => Deoxycytidine. dCMP + H2O <=> Deoxycytidine + Orthophosphate (R01664, EC 3.1.3.5). Catalysed by 5'/3'-nucleotidase: ICDCCJ07001_268.
  dCTP => dUTP. dCTP + H2O <=> dUTP + Ammonia (R02325, EC 3.5.4.13). Catalysed by dCTP deaminase: ICDCCJ07001_1240.
  dTMP => Thymidine. dTMP + H2O <=> Thymidine + Orthophosphate (R01569, EC 3.1.3.5). Catalysed by 5'/3'-nucleotidase: ICDCCJ07001_268.
  dTTP => dTMP. dTTP + H2O <=> dTMP + Diphosphate (R11323, EC 3.6.1.-). Catalysed by nucleoside triphosphate pyrophosphatase: ICDCCJ07001_458.
  Adenosine <=> Adenine. Adenosine + Orthophosphate <=> Adenine + alpha-D-Ribose 1-phosphate (R01561, EC 2.4.2.1). Catalysed by purine-nucleoside/S-methyl-5'-thioadenosine phosphorylase / adenosine deaminase: ICDCCJ07001_1165.
  Xanthine => Xanthosine 5'-phosphate. Xanthosine 5'-phosphate + Diphosphate <=> Xanthine + 5-Phospho-alpha-D-ribose 1-diphosphate (R02142, EC 2.4.2.22). Catalysed by xanthine phosphoribosyltransferase: ICDCCJ07001_1306.
  Xanthosine 5'-phosphate => Xanthosine. Xanthosine 5'-phosphate + H2O <=> Xanthosine + Orthophosphate (R02719, EC 3.1.3.5). Catalysed by 5'/3'-nucleotidase: ICDCCJ07001_268.
  UTP => UMP. UTP + H2O <=> UMP + Diphosphate (R00662, EC 3.6.1.-). Catalysed by nucleoside triphosphate pyrophosphatase: ICDCCJ07001_458.
  CTP => CMP. CTP + H2O <=> CMP + Diphosphate (R00515, EC 3.6.1.-). Catalysed by nucleoside triphosphate pyrophosphatase: ICDCCJ07001_458.
  XTP => Xanthosine 5'-phosphate. XTP + H2O <=> Xanthosine 5'-phosphate + Diphosphate (R02720, EC 3.6.1.66). Catalysed by XTP/dITP diphosphohydrolase: ICDCCJ07001_1310.
  dIDP <=> dITP. ATP + dIDP <=> ADP + dITP (R03530, EC 2.7.4.6). Catalysed by nucleoside-diphosphate kinase: ICDCCJ07001_304.
  dITP => 2'-Deoxyinosine 5'-phosphate. dITP + H2O <=> 2'-Deoxyinosine 5'-phosphate + Diphosphate (R03531, EC 3.6.1.66). Catalysed by XTP/dITP diphosphohydrolase: ICDCCJ07001_1310.
  2'-Deoxyinosine 5'-phosphate => Deoxyinosine. 2'-Deoxyinosine 5'-phosphate + H2O <=> Deoxyinosine + Orthophosphate (R12958, EC 3.1.3.5). Catalysed by 5'/3'-nucleotidase: ICDCCJ07001_268.
  IDP <=> ITP. ATP + IDP <=> ADP + ITP (R00722, EC 2.7.4.6). Catalysed by nucleoside-diphosphate kinase: ICDCCJ07001_304.
  dAMP <=> dADP. ATP + dAMP <=> ADP + dADP (R01547, EC 2.7.4.3). Catalysed by adenylate kinase: ICDCCJ07001_585.
  dAMP => Deoxyadenosine. dAMP + H2O <=> Deoxyadenosine + Orthophosphate (R02088, EC 3.1.3.5). Catalysed by 5'/3'-nucleotidase: ICDCCJ07001_268.

[Modules complete in this genome]
  Adenine ribonucleotide biosynthesis, IMP => ADP,ATP (M00049)
  Guanine ribonucleotide biosynthesis, IMP => GDP,GTP (M00050)
  Pyrimidine ribonucleotide biosynthesis, UMP => UDP/UTP,CDP/CTP (M00052)
  Deoxyribonucleotide biosynthesis, ADP/GDP/CDP/UDP => dATP/dGTP/dCTP/dUTP (M00053)
